Organism: Rattus norvegicus
Category: Metabolic

Description
A triglyceride (TG, triacylglycerol, TAG, or triacylglyceride) is an ester derived from glycerol and three fatty acids. Triglycerides are the main constituents of body fat in humans and other animals, as well as vegetable fat. They are also present in the blood to enable the bidirectional transference of adipose fat and blood glucose from the liver, and are a major component of human skin oils (Wikipedia). De novo biosynthesis of triglycerides is also known as the phosphatidic acid pathway, and it is mainly associated with the liver and adipose tissue. All membrane-localized enzymes are coloured dark green in the image. First, dihydroxyacetone phosphate (or glycerone phosphate) from glycolysis is used by the cytosolic enzyme glycerol-3-phosphate dehydrogenase [NAD(+)] to synthesize sn-glycerol 3-phosphate. Second, the mitochondrial outer membrane enzyme glycerol-3-phosphate acyltransferase esterifies an acyl-group to the sn-1 position of sn-glycerol 3-phosphate to form 1-acyl-sn-glycerol 3-phosphate (lysophosphatidic acid or LPA). The next three steps are localized to the endoplasmic reticulum membrane. The enzyme 1-acyl-sn-glycerol-3-phosphate acyltransferase converts LPA into phosphatidic acid (1,2-diacyl-sn-glycerol 3-phosphate) by esterifying an acyl-group to the sn-2 position of the glycerol backbone. Next, magnesium-dependent phosphatidate phosphatase catalyzes the conversion of phosphatidic acid into diacylglycerol. Last, the enzyme diacylglycerol O-acyltransferase synthesizes triacylglycerol from diacylglycerol and a fatty acyl-CoA.

Reactions
1. NADH + Dihydroxyacetone phosphate + Hydrogen Ion => NAD + Glycerol 3-phosphate; catalyst: Glycerol-3-phosphate dehydrogenase [NAD(+)], cytoplasmic (Gpd1l)
2. Palmitoleyl-CoA + Glycerol 3-phosphate => Coenzyme A + LPA(16:1(9Z)/0:0); catalyst: Glycerol-3-phosphate acyltransferase 2, mitochondrial (Gpat2)
3. Transport: LPA(16:1(9Z)/0:0) [Mitochondrial Outer Membrane] => LPA(16:1(9Z)/0:0) [Endoplasmic Reticulum Membrane]
4. LPA(16:1(9Z)/0:0) + Dihomo-gamma-Linolenoyl-CoA => Coenzyme A + PA(16:1(9Z)/20:3(8Z,11Z,14Z)); catalyst: 1-acylglycerol-3-phosphate O-acyltransferase 1
5. Water + PA(16:1(9Z)/20:3(8Z,11Z,14Z)) => Phosphate + DG(16:1(9Z)/20:3(8Z,11Z,14Z)/0:0); catalyst: Lipin 2
6. Eicosatetraenoyl-CoA + DG(16:1(9Z)/20:3(8Z,11Z,14Z)/0:0) => Coenzyme A + TG(16:1(9Z)/20:3(8Z,11Z,14Z)/20:4(8Z,11Z,14Z,17Z)); catalyst: Diacylglycerol O-acyltransferase (Dgat1)

Linked pathways
Glycolysis via Dihydroxyacetone phosphate

Proteins
Glycerol-3-phosphate dehydrogenase [NAD(+)] (Gpd1l, D3ZAP9); Glycerol-3-phosphate acyltransferase 2, mitochondrial (Gpat2, D3ZI76); 1-acylglycerol-3-phosphate O-acyltransferase 1; Lipin 2; Diacylglycerol O-acyltransferase 1 (Dgat1, Q9ERM3)

Metabolites
Coenzyme A; DG(16:1(9Z)/20:3(8Z,11Z,14Z)/0:0); Dihomo-gamma-Linolenoyl-CoA; Dihydroxyacetone phosphate; Eicosatetraenoyl-CoA; Glycerol 3-phosphate; Hydrogen Ion; LPA(16:1(9Z)/0:0); NAD; NADH; PA(16:1(9Z)/20:3(8Z,11Z,14Z)); Palmitoleyl-CoA; Phosphate; TG(16:1(9Z)/20:3(8Z,11Z,14Z)/20:4(8Z,11Z,14Z,17Z)); Water

Pathway: De Novo Triacylglycerol Biosynthesis TG(16:1(9Z)/20:3(8Z,11Z,14Z)/20:4(8Z,11Z,14Z,17Z)) (SMP0089721, PW090741)